TCA cycle in Muricauda lutaonensis CC HSB 11
Subsystem of EMBL GEMs Muricauda lutaonensis CC HSB 11, a genome-scale metabolic model of Muricauda lutaonensis CC HSB 11. It holds 3 reactions and 4 genes.
The model file names no subsystems; reactions are grouped by the subsystem or pathway that their identifiers have in BiGG, VMH, KEGG or MetaCyc, so a group may be only a fragment of its pathway.

1. Pyruvate carboxylase (PC), EC 6.4.1.1
   ATP + Bicarbonate + Pyruvate -> ADP + H+ + Oxaloacetate + Phosphate  (cytosol)
   Genes: WP_045800764.1

2. Pyruvate dehydrogenase (dihydrolipoamide dehydrogenase) reversible (PDHcr), EC 1.8.1.4
   Nicotinamide adenine dinucleotide + Dihydrolipoamide -> H+ + Nicotinamide adenine dinucleotide - reduced + Lipoamide  (cytosol)
   Genes: WP_045800843.1 or WP_045803013.1

3. Oxoglutarate dehydrogenase (lipoamide) (AKGDa), EC 1.2.4.2
   2-Oxoglutarate + H+ + Lipoamide <-> CO2 + S Succinyldihydrolipoamide  (cytosol)
   Genes: WP_045802134.1